One subsystem of SRR9222073.asm1 (Gibbons-Lab/2021_microbiome_course_data), a genome-scale metabolic model of an organism or community that the file does not name: 4 reactions and 7 genes.
The model file names no subsystems; reactions are grouped by the subsystem or pathway that their identifiers have in BiGG, VMH, KEGG or MetaCyc, so a group may be only a fragment of its pathway.

reaction | equation | compartment | EC | gene rule | PMID
CELLBpts_2 | Cellobiose [extracellular space] + 2 H+ [cytosol] + Phosphoenolpyruvate [cytosol] => Cellobiose 6 phosphate C12H21O14P [cytosol] + Pyruvate [cytosol] | several | - | k79_102_2 | -
GLCADpts | Alpha D-glucose [extracellular space] + Phosphoenolpyruvate [cytosol] => Alpha-D-glucose 6 phosphate [cytosol] + Pyruvate [cytosol] | several | - | (k79_10_73 and k79_97_75) or (k79_97_75 and k79_97_76) | -
D-sorbitol transport via PEP:Pyr PTS | Phosphoenolpyruvate [cytosol] + D-Sorbitol [extracellular space] => Pyruvate [cytosol] + D-Sorbitol 6-phosphate [cytosol] | several | - | k79_97_73 and k79_97_74 | -
TGTpts | Phosphoenolpyruvate [cytosol] + Tagatose [extracellular space] => Pyruvate [cytosol] + D-Tagatose 6-phosphate [cytosol] | several | - | k79_80_30 | -

Genes: k79_102_2, k79_10_73, k79_97_75, k79_97_76, k79_97_73, k79_97_74, k79_80_30

Subsystem: PEP-dependent transporter